Cofactor and Prosthetic Group Biosynthesis in Sphingopyxis alaskensis RB2256
Subsystem of KBase model GCF_000013985.1, a genome-scale metabolic model of Sphingopyxis alaskensis RB2256. It holds 4 reactions and 6 genes.
The model file names no subsystems; reactions are grouped by the subsystem or pathway that their identifiers have in BiGG, VMH, KEGG or MetaCyc, so a group may be only a fragment of its pathway.

1. Biotin synthase, EC 2.8.1.6
   S-Adenosyl-L-methionine + S + Dethiobiotin => L-Methionine + H+ + BIOT + 5'-Deoxyadenosine  (cytosol)
   Genes: SALA_RS06160

2. 2C-methyl-D-erythritol 2,4 cyclodiphosphate dehydratase
   NADH + H+ + 2-C-methyl-D-erythritol2-4-cyclodiphosphate => H2O + NAD + 1-Hydroxy-2-methyl-2-butenyl 4-diphosphate  (cytosol)
   Genes: SALA_RS09385

3. thiazole phosphate synthesis
   ATP + L-Tyrosine + L-Cysteine + 1-deoxy-D-xylulose5-phosphate => H2O + CO2 + PPi + AMP + L-Alanine + 2 H+ + 4-Methyl-5--2-phosphoethyl-thiazole + 4-Hydroxy-benzylalcohol  (cytosol)
   Genes: SALA_RS07280 and SALA_RS03345 and SALA_RS03995 and SALA_RS07285

4. S-adenosylmethione:2-demethylmenaquinone methyltransferase
   S-Adenosyl-L-methionine + 2-Demethylmenaquinone 8 => S-Adenosyl-homocysteine + H+ + Menaquinone 8  (cytosol)